Pathway: Quorum sensing - Shewanella sp. LZH-2
KEGG pathway shel02024
Organism: Shewanella sp. LZH-2 (Prokaryotes > Bacteria > other Gammaproteobacteria > Shewanella)
The steps and any description are KEGG's general ones. This genome's genes are matched to them by orthology.
Only part of this genome's gene assignments is listed here.
Class: Cellular Processes > Cellular community - prokaryotes

## Genes
ribA (JM642_08115): GTP cyclohydrolase II [K01497; EC 3.5.4.25]
aroG (JM642_17230): 3-deoxy-7-phosphoheptulonate synthase AroG [K01626; EC 2.5.1.54]
JM642_00340: long-chain fatty acid--CoA ligase [K01897; EC 6.2.1.3]
fadD (JM642_09580): long-chain-fatty-acid--CoA ligase FadD [K01897; EC 6.2.1.3]
secA (JM642_02390): preprotein translocase subunit SecA [K03070; EC 7.4.2.8]
secB (JM642_00235): preprotein translocase subunit SecB [K03071]
secE (JM642_00940): preprotein translocase subunit SecE [K03073]
secG (JM642_15195): preprotein translocase subunit SecG [K03075]
secY (JM642_01105): preprotein translocase subunit SecY [K03076]
ffh (JM642_14525): signal recognition particle subunit SRP54 [K03106; EC 3.6.5.4]
ftsY (JM642_19345): fused signal recognition particle receptor [K03110]
yajC (JM642_07190): preprotein translocase subunit YajC [K03210]
yidC (JM642_20295): YidC/Oxa1 family membrane protein insertase [K03217]
hfq (JM642_17650): host factor-I protein [K03666]
crp (JM642_17550): CRP/FNR family transcriptional regulator, cyclic AMP receptor protein [K10914]
ribD (JM642_05560): diaminohydroxyphosphoribosylaminopyrimidine deaminase / 5-amino-6-(5-phosphoribosylamino)uracil reductase [K11752; EC 3.5.4.26, 1.1.1.193]
